Pathway: Biosynthesis of amino acids - Chlamydia pecorum P787
KEGG pathway cpec01230
Organism: Chlamydia pecorum P787 (Prokaryotes > Bacteria > Chlamydiota > Chlamydia)
Genes are placed on KEGG's reference pathway by orthology. The organism may not use every step.
Class: Pathway map

## Shikimate pathway, phosphoenolpyruvate + erythrose-4P => chorismate (module M00022, complete in this genome)
Step 1: Phosphoenolpyruvate + D-Erythrose 4-phosphate => 2-Dehydro-3-deoxy-D-arabino-heptonate 7-phosphate. Phosphoenolpyruvate + D-Erythrose 4-phosphate + H2O <=> 2-Dehydro-3-deoxy-D-arabino-heptonate 7-phosphate + Orthophosphate (R01826, EC 2.5.1.54). Catalysed by 3-deoxy-7-phosphoheptulonate synthase: aroG (CPE3_0263).
Step 2: 2-Dehydro-3-deoxy-D-arabino-heptonate 7-phosphate => 3-Dehydroquinate. 2-Dehydro-3-deoxy-D-arabino-heptonate 7-phosphate <=> 3-Dehydroquinate + Orthophosphate (R03083, EC 4.2.3.4). Catalysed by 3-dehydroquinate synthase: aroB (CPE3_0696).
Step 3: 3-Dehydroquinate => 3-Dehydroshikimate. 3-Dehydroquinate <=> 3-Dehydroshikimate + H2O (R03084, EC 4.2.1.10). Catalysed by 3-dehydroquinate dehydratase / shikimate dehydrogenase: aroDE (CPE3_0697).
Step 4: 3-Dehydroshikimate => Shikimate. Shikimate + NADP+ <=> 3-Dehydroshikimate + NADPH + H+ (R02413, EC 1.1.1.25). Catalysed by 3-dehydroquinate dehydratase / shikimate dehydrogenase: aroDE.
Step 5: Shikimate => Shikimate 3-phosphate. ATP + Shikimate <=> ADP + Shikimate 3-phosphate (R02412, EC 2.7.1.71). Catalysed by shikimate kinase: aroK (CPE3_0694).
Step 6: Shikimate 3-phosphate => 5-O-(1-Carboxyvinyl)-3-phosphoshikimate. Phosphoenolpyruvate + Shikimate 3-phosphate <=> Orthophosphate + 5-O-(1-Carboxyvinyl)-3-phosphoshikimate (R03460, EC 2.5.1.19). Catalysed by 3-phosphoshikimate 1-carboxyvinyltransferase: aroA (CPE3_0693).
Step 7: 5-O-(1-Carboxyvinyl)-3-phosphoshikimate => Chorismate. 5-O-(1-Carboxyvinyl)-3-phosphoshikimate <=> Chorismate + Orthophosphate (R01714, EC 4.2.3.5). Catalysed by chorismate synthase: aroC (CPE3_0695).

## Glycolysis, core module involving three-carbon compounds (module M00002, complete in this genome)
Step 1: Glycerone phosphate <=> D-Glyceraldehyde 3-phosphate. D-Glyceraldehyde 3-phosphate <=> Glycerone phosphate (R01015, EC 5.3.1.1). Catalysed by triosephosphate isomerase (TIM): tpiA (CPE3_0308).
Step 2: D-Glyceraldehyde 3-phosphate <=> 3-Phospho-D-glyceroyl phosphate. D-Glyceraldehyde 3-phosphate + Orthophosphate + NAD+ <=> 3-Phospho-D-glyceroyl phosphate + NADH + H+ (R01061, EC 1.2.1.12). Catalysed by glyceraldehyde 3-phosphate dehydrogenase (phosphorylating): gapA (CPE3_0119).
Step 3: 3-Phospho-D-glyceroyl phosphate <=> 3-Phospho-D-glycerate. ATP + 3-Phospho-D-glycerate <=> ADP + 3-Phospho-D-glyceroyl phosphate (R01512, EC 2.7.2.3). Catalysed by phosphoglycerate kinase: pgk (CPE3_0067).
Step 4: 3-Phospho-D-glycerate <=> 2-Phospho-D-glycerate. 2-Phospho-D-glycerate <=> 3-Phospho-D-glycerate (R01518, EC 5.4.2.11). Catalysed by 2,3-bisphosphoglycerate-dependent phosphoglycerate mutase: pgmA (CPE3_0863).
Step 5: 2-Phospho-D-glycerate <=> Phosphoenolpyruvate. 2-Phospho-D-glycerate <=> Phosphoenolpyruvate + H2O (R00658, EC 4.2.1.11). Catalysed by enolase 1/2/3: eno (CPE3_0923).
Step 6: Phosphoenolpyruvate => Pyruvate. ATP + Pyruvate <=> ADP + Phosphoenolpyruvate (R00200, EC 2.7.1.40). Catalysed by pyruvate kinase: pyk (CPE3_0641).

## Pentose phosphate pathway, non-oxidative phase, fructose-6P => ribose-5P (module M00007, complete in this genome)
Step 1: D-Fructose 6-phosphate + D-Glyceraldehyde 3-phosphate <=> D-Erythrose 4-phosphate + D-Xylulose 5-phosphate (R01067, EC 2.2.1.1). Catalysed by transketolase: tkt (CPE3_0831).
Step 2: D-Erythrose 4-phosphate + D-Fructose 6-phosphate <=> Sedoheptulose 7-phosphate + D-Glyceraldehyde 3-phosphate. Sedoheptulose 7-phosphate + D-Glyceraldehyde 3-phosphate <=> D-Erythrose 4-phosphate + D-Fructose 6-phosphate (R08575, EC 2.2.1.2). Catalysed by transaldolase: tal (CPE3_0655).
Step 3: Sedoheptulose 7-phosphate + D-Glyceraldehyde 3-phosphate <=> D-Ribose 5-phosphate + D-Xylulose 5-phosphate (R01641, EC 2.2.1.1). Catalysed by transketolase: tkt.
Step 4: D-Xylulose 5-phosphate <=> D-Ribulose 5-phosphate. D-Ribulose 5-phosphate <=> D-Xylulose 5-phosphate (R01529, EC 5.1.3.1). Catalysed by ribulose-phosphate 3-epimerase: rpe (CPE3_0564).
Step 5: D-Ribulose 5-phosphate <=> D-Ribose 5-phosphate. D-Ribose 5-phosphate <=> D-Ribulose 5-phosphate (R01056, EC 5.3.1.6). Catalysed by ribose 5-phosphate isomerase A: rpiA (CPE3_0606).

## Lysine biosynthesis, DAP aminotransferase pathway, aspartate => lysine (module M00527, partly present)
Step 1: L-Aspartate => 4-Phospho-L-aspartate. ATP + L-Aspartate <=> ADP + 4-Phospho-L-aspartate (R00480, EC 2.7.2.4). Catalysed by aspartate kinase: lysC (CPE3_0684).
Step 2: 4-Phospho-L-aspartate => L-Aspartate 4-semialdehyde. L-Aspartate 4-semialdehyde + Orthophosphate + NADP+ <=> 4-Phospho-L-aspartate + NADPH + H+ (R02291, EC 1.2.1.11). Catalysed by aspartate-semialdehyde dehydrogenase: asd (CPE3_0685).
Step 3: L-Aspartate 4-semialdehyde => (2S,4S)-4-Hydroxy-2,3,4,5-tetrahydrodipicolinate. L-Aspartate 4-semialdehyde + Pyruvate <=> (2S,4S)-4-Hydroxy-2,3,4,5-tetrahydrodipicolinate + H2O (R10147, EC 4.3.3.7). Catalysed by 4-hydroxy-tetrahydrodipicolinate synthase: dapA (CPE3_0683).
Step 4: (2S,4S)-4-Hydroxy-2,3,4,5-tetrahydrodipicolinate => 2,3,4,5-Tetrahydrodipicolinate. 2,3,4,5-Tetrahydrodipicolinate + NAD+ + H2O <=> (2S,4S)-4-Hydroxy-2,3,4,5-tetrahydrodipicolinate + NADH + H+ (R04198, EC 1.17.1.8). Catalysed by 4-hydroxy-tetrahydrodipicolinate reductase: dapB (CPE3_0686). Alternatively: 2,3,4,5-Tetrahydrodipicolinate + NADP+ + H2O <=> (2S,4S)-4-Hydroxy-2,3,4,5-tetrahydrodipicolinate + NADPH + H+ (R04199, EC 1.17.1.8). Catalysed by 4-hydroxy-tetrahydrodipicolinate reductase: dapB.
Step 5: 2,3,4,5-Tetrahydrodipicolinate => LL-2,6-Diaminoheptanedioate. LL-2,6-Diaminoheptanedioate + 2-Oxoglutarate <=> 2,3,4,5-Tetrahydrodipicolinate + L-Glutamate + H2O (R07613, EC 2.6.1.83). Catalysed by LL-diaminopimelate aminotransferase: CPE3_0254.
Step 6: LL-2,6-Diaminoheptanedioate <=> meso-2,6-Diaminoheptanedioate (R02735, EC 5.1.1.7). Catalysed by diaminopimelate epimerase: dapF (CPE3_0231).
Step 7: meso-2,6-Diaminoheptanedioate => L-Lysine. Reaction R00451. No gene is listed for this step.

## Further reactions
- Anthranilate => N-(5-Phospho-D-ribosyl)anthranilate. N-(5-Phospho-D-ribosyl)anthranilate + Diphosphate <=> Anthranilate + 5-Phospho-alpha-D-ribose 1-diphosphate (R01073, EC 2.4.2.18). Catalysed by anthranilate phosphoribosyltransferase: trpD (CPE3_0677).
- 1-(2-Carboxyphenylamino)-1-deoxy-D-ribulose 5-phosphate => Indoleglycerol phosphate. 1-(2-Carboxyphenylamino)-1-deoxy-D-ribulose 5-phosphate <=> Indoleglycerol phosphate + CO2 + H2O (R03508, EC 4.1.1.48). Catalysed by indole-3-glycerol phosphate synthase: trpC (CPE3_0676).
- Indoleglycerol phosphate => L-Tryptophan. L-Serine + Indoleglycerol phosphate <=> L-Tryptophan + D-Glyceraldehyde 3-phosphate + H2O (R02722, EC 4.2.1.20). Catalysed by tryptophan synthase alpha chain: trpA (CPE3_0673); tryptophan synthase beta chain: trpB (CPE3_0674).
- D-Fructose 6-phosphate <=> D-Fructose 1,6-bisphosphate. ATP + D-Fructose 6-phosphate <=> ADP + D-Fructose 1,6-bisphosphate (R00756, EC 2.7.1.11). Catalysed by 6-phosphofructokinase 1: CPE3_0584.
- D-Fructose 1,6-bisphosphate <=> D-Glyceraldehyde 3-phosphate. D-Fructose 1,6-bisphosphate <=> Glycerone phosphate + D-Glyceraldehyde 3-phosphate (R01068, EC 4.1.2.13). Catalysed by fructose-bisphosphate aldolase, class I: CPE3_0484.
- Phenylpyruvate => L-Phenylalanine. L-Phenylalanine + 2-Oxoglutarate <=> Phenylpyruvate + L-Glutamate (R00694, EC 2.6.1.1). Catalysed by aspartate aminotransferase: CPE3_0006.
- 3-(4-Hydroxyphenyl)pyruvate => L-Tyrosine. L-Tyrosine + 2-Oxoglutarate <=> 3-(4-Hydroxyphenyl)pyruvate + L-Glutamate (R00734, EC 2.6.1.1). Catalysed by aspartate aminotransferase: CPE3_0006.
- D-Ribose 5-phosphate => 5-Phospho-alpha-D-ribose 1-diphosphate. ATP + D-Ribose 5-phosphate <=> AMP + 5-Phospho-alpha-D-ribose 1-diphosphate (R01049, EC 2.7.6.1). Catalysed by ribose-phosphate pyrophosphokinase: prsA (CPE3_0671).
- L-Aspartate <=> Oxaloacetate. L-Aspartate + 2-Oxoglutarate <=> Oxaloacetate + L-Glutamate (R00355, EC 2.6.1.1). Catalysed by aspartate aminotransferase: CPE3_0006.
- Glycine <=> L-Serine. 5,10-Methylenetetrahydrofolate + Glycine + H2O <=> Tetrahydrofolate + L-Serine (R00945, EC 2.1.2.1). Catalysed by glycine hydroxymethyltransferase: glyA (CPE3_0229).

## Modules complete in this genome
- Shikimate pathway, phosphoenolpyruvate + erythrose-4P => chorismate (M00022)
- Glycolysis, core module involving three-carbon compounds (M00002)
- PRPP biosynthesis, ribose-5P => PRPP (M00005)
- Pentose phosphate pathway, non-oxidative phase, fructose-6P => ribose-5P (M00007)
